tryptophanbiosynthesis in an organism or community that the file does not name
Subsystem of PlantCoreMetabolism v2.0.0 (cropsinsilico/tissue-specific-FBA-models), a genome-scale metabolic model of an organism or community that the file does not name. It holds 6 reactions.

- L-Glutamine + Chorismate ⇌ Pyruvate + L-Glutamate + H+ + Anthranilate in the plastid. ANTHRANSYN-RXN:Anthranilate synthase (EC 4.1.3.27), no gene assigned.
- 0.55 PPi + N-5-PHOSPHORIBOSYL-ANTHRANILATE + 0.65 H+ + 0.45 bPPI ⇌ 0.2 aPRPP + 0.8 PRPP + Anthranilate in the plastid. PRTRANS-RXN:Anthranilate phosphoribosyltransferase (EC 2.4.2.18), no gene assigned.
- N-5-PHOSPHORIBOSYL-ANTHRANILATE → CARBOXYPHENYLAMINO-DEOXYRIBULOSE-P in the plastid. PRAISOM-RXN:Phosphoribosylanthranilate isomerase (EC 5.3.1.24), no gene assigned.
- CARBOXYPHENYLAMINO-DEOXYRIBULOSE-P + H+ → H2O + CARBON-DIOXIDE + INDOLE-3-GLYCEROL-P in the plastid. IGPSYN-RXN:NIL (EC 4.1.1.48), no gene assigned.
- INDOLE-3-GLYCEROL-P ⇌ indol + Glyceraldehyde3-phosphate in the plastid. RXN0-2381:NIL (EC 4.1.2.-), no gene assigned.
- L-Serine + indol → L-Tryptophan + H2O in the plastid. RXN0-2382:NIL (EC 4.2.1.20), no gene assigned.